Organism: Homo sapiens
Category: Metabolic

Summary
A triglyceride (TG, triacylglycerol, TAG, or triacylglyceride) is an ester derived from glycerol and three fatty acids. Triglycerides are the main constituents of body fat in humans and other animals, as well as vegetable fat. They are also present in the blood to enable the bidirectional transference of adipose fat and blood glucose from the liver, and are a major component of human skin oils. (Wikipedia) De novo biosynthesis of triglycerides is also known as the phosphatidic acid pathway, and it is mainly associated with the liver and adipose tissue. All membrane-localized enzymes are coloured dark green in the image. First, dihydroxyacetone phosphate (or glycerone phosphate) from glycolysis is used by the cytosolic enzyme glycerol-3-phosphate dehydrogenase [NAD(+)] to synthesize sn-glycerol 3-phosphate. Second, the mitochondrial outer membrane enzyme glycerol-3-phosphate acyltransferase esterifies an acyl-group to the sn-1 position of sn-glycerol 3-phosphate to form 1-acyl-sn-glycerol 3-phosphate (lysophosphatidic acid or LPA). The next three steps are localized to the endoplasmic reticulum membrane. The enzyme 1-acyl-sn-glycerol-3-phosphate acyltransferase converts LPA into phosphatidic acid (1,2-diacyl-sn-glycerol 3-phosphate) by esterifying an acyl-group to the sn-2 position of the glycerol backbone. Next, magnesium-dependent phosphatidate phosphatase catalyzes the conversion of phosphatidic acid into diacylglycerol. Last, the enzyme diacylglycerol O-acyltransferase synthesizes triacylglycerol from diacylglycerol and a fatty acyl-CoA.

Proteins
Glycerol-3-phosphate acyltransferase 1, mitochondrial (GPAM, Q9HCL2); Glycerol-3-phosphate dehydrogenase [NAD(+)], cytoplasmic (GPD1, P21695); 1-acyl-sn-glycerol-3-phosphate acyltransferase alpha (AGPAT1, Q99943); Diacylglycerol O-acyltransferase 1 (DGAT1, O75907); Phosphatidate phosphatase LPIN1 (LPIN1, Q14693)

Metabolites
Anteisopentacosanoyl-CoA; Coenzyme A; DG(8:0/a-25:0/0:0); Dihydroxyacetone phosphate; Glycerol 3-phosphate; Hydrogen Ion; Isononadecanoyl-CoA; LPA(8:0/0:0); NAD; NADH; Octanoyl-CoA; PA(8:0/a-25:0); Phosphate; TG(8:0/a-25:0/i-19:0); Water

Reactions
1. NADH + Dihydroxyacetone phosphate + Hydrogen Ion => NAD + Glycerol 3-phosphate; catalysed by Glycerol-3-phosphate dehydrogenase [NAD(+)], cytoplasmic (GPD1)
2. Octanoyl-CoA + Glycerol 3-phosphate => Coenzyme A + LPA(8:0/0:0); catalysed by Glycerol-3-phosphate acyltransferase 1, mitochondrial (GPAM)
3. LPA(8:0/0:0) + Anteisopentacosanoyl-CoA => Coenzyme A + PA(8:0/a-25:0); catalysed by 1-acyl-sn-glycerol-3-phosphate acyltransferase alpha (AGPAT1)
4. PA(8:0/a-25:0) + Water => DG(8:0/a-25:0/0:0) + Phosphate; catalysed by Phosphatidate phosphatase LPIN1 (LPIN1)
5. Isononadecanoyl-CoA + DG(8:0/a-25:0/0:0) => TG(8:0/a-25:0/i-19:0) + Coenzyme A; catalysed by Diacylglycerol O-acyltransferase 1 (DGAT1)

Linked pathways
Glycolysis via Dihydroxyacetone phosphate

References
PMID 18238778, PMID 21873652, PMID 16214399, PMID 8944226, PMID 24549054, PMID 7772607, PMID 14702039, PMID 17974005

Pathway: De Novo Triacylglycerol Biosynthesis TG(8:0/a-25:0/i-19:0) (SMP0037512, PW038415)